AGORA2 Acinetobacter calcoaceticus ANC 3680: ROS detoxification
Organism: Acinetobacter calcoaceticus ANC 3680
3 reactions and 8 genes.

1. Superoxide Dismutase (SPODM), EC 1.15.1.1
   2 H+ + 2 superoxide => Hydrogen peroxide + O2  (cytosol)
   Genes: F937_RS08540 or F937_RS06330
   KEGG R00275; MetaNetX MNXR104498

2. hydrogen peroxide reductase (thioredoxin) (THIORDXi), EC 1.11.1.7
   Hydrogen peroxide + Reduced thioredoxin => 2 H2O + Oxidized thioredoxin  (cytosol)
   Genes: F937_RS01455 or F937_RS00055
   MetaNetX MNXR84323

3. Hydrogen-Peroxide:Hydrogen-Peroxide Oxidoreductase Ec:1.11.1.6 (r0010)
   2 Hydrogen peroxide => 2 H2O + O2  (cytosol)
   Genes: (F937_RS02425 or F937_RS12760 or F937_RS14705 or F937_RS15010) or (F937_RS12760 or F937_RS14705 or F937_RS02425 or F937_RS15010)
   MetaNetX MNXR1045